A KEGG organism pathway
Organism: Streptomyces sp. JL1001 (Prokaryotes > Bacteria > Actinomycetota > Streptomyces)
Genes are placed on KEGG's reference pathway by orthology. The organism may not use every step.
Only part of this genome's gene assignments is listed here.

## Reactions
UDP-N-acetylmuramoyl-L-alanyl-gamma-D-glutamyl-L-lysine + D-Alanyl-D-alanine => UDPMurNAc(oyl-L-Ala-D-gamma-Glu-L-Lys-D-Ala-D-Ala). ATP + UDP-N-acetylmuramoyl-L-alanyl-gamma-D-glutamyl-L-lysine + D-Alanyl-D-alanine <=> ADP + Orthophosphate + UDPMurNAc(oyl-L-Ala-D-gamma-Glu-L-Lys-D-Ala-D-Ala) (R04573, EC 6.3.2.10). Catalysed by UDP-N-acetylmuramoyl-tripeptide--D-alanyl-D-alanine ligase: murF (R1Y80_08095).
UDP-N-acetylmuramoyl-L-alanyl-gamma-D-glutamyl-meso-2,6-diaminopimelate + D-Alanyl-D-alanine => UDP-N-acetylmuramoyl-L-alanyl-D-glutamyl-6-carboxy-L-lysyl-D-alanyl-D-alanine. ATP + UDP-N-acetylmuramoyl-L-alanyl-gamma-D-glutamyl-meso-2,6-diaminopimelate + D-Alanyl-D-alanine <=> ADP + Orthophosphate + UDP-N-acetylmuramoyl-L-alanyl-D-glutamyl-6-carboxy-L-lysyl-D-alanyl-D-alanine (R04617, EC 6.3.2.10). Catalysed by UDP-N-acetylmuramoyl-tripeptide--D-alanyl-D-alanine ligase: murF.

## Other genes on the map
mrdA (R1Y80_11265): penicillin-binding protein 2 [K05515; EC 3.4.16.4]
rodA (R1Y80_11260): peptidoglycan glycosyltransferase [K05837; EC 2.4.99.28]

Name of this pathway: Peptidoglycan biosynthesis - Streptomyces sp. JL1001
KEGG pathway stpj00550
Class: Metabolism > Glycan biosynthesis and metabolism
